Lactobacillus backii strain L101 (Tjmoutinho/Lactobacillus): Valine, leucine and isoleucine biosynthesis
Organism: Loigolactobacillus backii
7 reactions and 5 genes.
The model file names no subsystems; reactions are grouped by the subsystem or pathway that their identifiers have in BiGG, VMH, KEGG or MetaCyc, so a group may be only a fragment of its pathway.

1. acetyl-CoA:3-methyl-2-oxobutanoate C-acetyltransferase (thioester-hydrolysing, carboxymethyl-forming) (rxn00902_c), EC 2.3.3.13, 4.1.3.12
   H2O + Acetyl-CoA + 3-Methyl-2-oxobutanoate → CoA + H+ + 2-Isopropylmalate  (cytosol)
   Genes: 375175__SBML_DOT&SBML_DOT__peg_._2098

2. 2-Isopropylmalate hydro-lyase (rxn02789_c), EC 4.2.1.33
   2-Isopropylmalate ⇌ H2O + 2-Isopropylmaleate  (cytosol)
   Genes: 375175__SBML_DOT&SBML_DOT__peg_._2101 or 375175__SBML_DOT&SBML_DOT__peg_._2100 or (375175__SBML_DOT&SBML_DOT__peg_._2100 and 375175__SBML_DOT&SBML_DOT__peg_._2101)

3. 3-Isopropylmalate hydro-lyase (rxn02811_c), EC 4.2.1.33
   3-Isopropylmalate ⇌ H2O + 2-Isopropylmaleate  (cytosol)
   Genes: 375175__SBML_DOT&SBML_DOT__peg_._2101 or 375175__SBML_DOT&SBML_DOT__peg_._2100 or (375175__SBML_DOT&SBML_DOT__peg_._2100 and 375175__SBML_DOT&SBML_DOT__peg_._2101)

4. 3-Isopropylmalate:NAD+ oxidoreductase (rxn03062_c), EC 1.1.1.85
   NAD + 3-Isopropylmalate ⇌ NADH + H+ + 2-isopropyl-3-oxosuccinate  (cytosol)
   Genes: 375175__SBML_DOT&SBML_DOT__peg_._2099 or 375175__SBML_DOT&SBML_DOT__peg_._2099

5. 2-Oxo-4-methyl-3-carboxypentanoate decarboxylation (rxn01208_c)
   H+ + 2-isopropyl-3-oxosuccinate → CO2 + 4MOP  (cytosol)
   Genes: 375175__SBML_DOT&SBML_DOT__peg_._2099

6. (R)-2,3-Dihydroxy-3-methylpentanoate hydro-lyase (rxn03437_c), EC 4.2.1.9
   2,3-Dihydroxy-3-methylvalerate → H2O + 3MOP  (cytosol)
   Genes: 375175__SBML_DOT&SBML_DOT__peg_._442

7. (2R,3S)-3-methylmalate:NAD+ oxidoreductase (rxn00735_c), EC 1.1.1.85
   NADH + CO2 + 2-Oxobutyrate ⇌ NAD + D-erythro-3-Methylmalate  (cytosol)
   Genes: 375175__SBML_DOT&SBML_DOT__peg_._2099

Genes: 375175__SBML_DOT&SBML_DOT__peg_._2098, 375175__SBML_DOT&SBML_DOT__peg_._2101, 375175__SBML_DOT&SBML_DOT__peg_._2100, 375175__SBML_DOT&SBML_DOT__peg_._2099, 375175__SBML_DOT&SBML_DOT__peg_._442